EMBL GEMs Gordonia terrae 3612: Valine, leucine and isoleucine degradation
Organism: Gordonia terrae 3612
4 reactions and 4 genes.
The model file names no subsystems; reactions are grouped by the subsystem or pathway that their identifiers have in BiGG, VMH, KEGG or MetaCyc, so a group may be only a fragment of its pathway.

- H2O + 2-Methylprop-2-enoyl-CoA -> (S)-3-Hydroxyisobutyryl-CoA in the cytosol. 3-hydroxyacyl-CoA dehydratase (3-hydroxyisobutyryl-CoA) (mitochondria) (EC 4.2.1.17), no gene assigned.
- H2O + Trans-2-Methylbut-2-enoyl-CoA <-> (S)-3-Hydroxy-2-methylbutyryl-CoA in the cytosol. 2 Methylprop 2 enoyl CoA  2 Methylbut 2 enoyl CoA (EC 4.2.1.17), encoded by BCM27_RS14725 [WP_004018907_1] or BCM27_RS20415 [WP_004022056_1].
- NAD+ + (S)-3-Hydroxy-2-methylbutyryl-CoA <-> H+ + NADH + 2-Methyl-3-acetoacetyl-CoA in the cytosol. 3 hydroxyacyl CoA dehydrogenase  2 Methylacetoacetyl CoA (EC 1.1.1.35), no gene assigned.
- CoA + 2-Methyl-3-acetoacetyl-CoA -> Acetyl-CoA + Propanoyl-CoA in the cytosol. 2-Methylacetyl-CoA thiolase (EC 2.3.1.9), encoded by BCM27_RS08520 [WP_004020934_1] or BCM27_RS07985 [WP_033203660_1].

Genes: BCM27_RS14725, BCM27_RS20415, BCM27_RS08520, BCM27_RS07985